Reactions with no subsystem in Alistipes timonensis (metagenomic species pangenome msp_0429) (part 2 of 2)
Subsystem of Gut microbiome atlas model msp_0429, a genome-scale metabolic model of Alistipes timonensis (metagenomic species pangenome msp_0429). It holds 406 reactions.

202. dTDP-6-deoxy-L-mannose:NADP+ 4-oxidoreductase, EC 1.1.1.133
   NADPH + H+ + GDP-4-oxo-L-rhamnose -> NADP + GDP-L-rhamnose  (cytosol)

203. rxn03282, EC 1.1.1.1
   NAD + 5beta-Cholestane-3alpha,7alpha,26-triol <-> NADH + H+ + 3alpha,7alpha-Dihydroxy-5beta-cholestan-26-al  (cytosol)

204. 3alpha,7alpha-Dihydroxy-5beta-cholestan-26-al:NAD+ oxidoreductase, EC 1.2.1.3
   H2O + NAD + 3alpha,7alpha-Dihydroxy-5beta-cholestan-26-al -> NADH + 2 H+ + 3alpha,7alpha-Dihydroxy-5beta-cholestanate  (cytosol)

205. Se-Adenosylselenohomocysteine hydrolase, EC 3.3.1.1
   H2O + Se-Adenosylselenohomocysteine <-> Adenosine + Selenohomocysteine  (cytosol)

206. Bilirubin beta-diglucuronide glucuronosohydrolase, EC 3.2.1.31
   2 H2O + 4 H+ + Bilirubin-bisglucuronoside -> 2 Glucuronate + D-Urobilinogen  (cytosol)

207. Bilirubin beta-diglucuronide glucuronosohydrolase, EC 1.-.-.-, 3.2.1.31
   2 H2O + 6 H+ + Bilirubin-bisglucuronoside + Donor <-> 2 Glucuronate + D-Urobilinogen + Oxidized donor  (cytosol)

208. Undecaprenyl-diphospho-N-acetylmuramoyl-(N-acetylglucosamine)-, EC 6.3.1.2
   ATP + NH3 + Undecaprenyl-diphospho-N-acetylmuramoyl-(N-acetylglucosamine)-L-alanyl-D-glutamyl-L-lysyl-D-alanyl-D-alanine -> ADP + Phosphate + H+ + Undecaprenyl-diphospho-N-acetylmuramoyl-(N-acetylglucosamine)-L-alanyl-D-glutaminyl-L-lysyl-D-alanyl-D-alanine  (cytosol)

209. Undecaprenyl-diphospho-N-acetylmuramoyl-(N-acetylglucosamine)-, EC 6.3.1.2
   ATP + NH3 + Undecaprenyl-diphospho-N-acetylmuramoyl--N-acetylglucosamine-L-ala-D-glu-meso-2-6-diaminopimeloyl-D-ala-D-ala -> ADP + Phosphate + H+ + Undecaprenyl-diphospho-N-acetylmuramoyl-(N-acetylglucosamine)-L-alanyl-D-glutaminyl-meso-2,6-diaminopimeloyl-D-alanyl-D-alanine  (cytosol)

210. Gal-beta1->3GalNAc-beta1->4Gal-beta1->4Glc-beta1->1'Cer, EC 3.2.1.23
   H2O + GA1 -> Galactose + GA2  (cytosol)

211. beta-D-Galactosyl-1,4-beta-D-glucosylceramide, EC 3.2.1.52
   H2O + GA2 -> N-Acetyl-D-chondrosamine + LacCer  (cytosol)

212. Acylneuraminyl hydrolase, EC 3.2.1.18
   H2O + GQ1 -> Neu5Ac + GT1b  (cytosol)

213. rxn03467, EC 3.2.1.18
   H2O + GT1b -> Neu5Ac + GD1b  (cytosol)

214. rxn03548, EC 1.1.1.1
   trans-3-Chloro-2-propene-1-ol -> 2 H+ + 3-Chloroallyl aldehyde  (cytosol)

215. ADPglucose:sn-glycerol-3-phosphate 2-beta-D-glucosyltransferase, EC 1.2.1.3
   H2O + 3-Chloroallyl aldehyde -> 3 H+ + cis-3-Chloroacrylic acid  (cytosol)

216. rxn03549, EC 1.1.1.1
   cis-3-Chloro-2-propene-1-ol -> 2 H+ + 3-Chloroallyl aldehyde  (cytosol)

217. L-serine:NADP+ 3-oxidoreductase, EC 1.1.1.276
   NADPH + H+ + 2-Aminomalonate semialdehyde -> NADP + L-Serine  (cytosol)

218. Phosphatidylserine syntase (Ecoli), EC 2.7.8.8
   L-Serine + CDP-diacylglycerol -> CMP + phosphatidylserine (Ecoli)  (cytosol)

219. Phosphatidylserine decarboxylase (Ecoli), EC 4.1.1.65
   H+ + phosphatidylserine (Ecoli) -> CO2 + Phosphatidylethanolamine (Ecoli)  (cytosol)

220. rxn04866, EC 1.1.1.271
   NADPH + H+ + GDP-4-keto-6-L-deoxygalactose -> NADP + GDP-L-fucose  (cytosol)

221. L-iditol:NAD+ 2-oxidoreductase, EC 1.1.1.14
   NADH + H+ + L-Sorbose -> NAD + L-Iditol  (cytosol)

222. di-trans,poly-cis-decaprenyl-diphosphate:isopentenyl-diphosphate, EC 2.5.1.31
   Isopentenyldiphosphate + all trans Decaprenyl diphosphate -> PPi + Bactoprenyl diphosphate  (cytosol)

223. murein polymerizing transglycosylase 2 (three linked units)
   Undecaprenyl-diphospho-N-acetylmuramoyl--N-acetylglucosamine-L-ala-D-glu-meso-2-6-diaminopimeloyl-D-ala-D-ala + two linked disacharide pentapeptide murein units (uncrosslinked, middle of chain) <-> Bactoprenyl diphosphate + three linked disacharide pentapeptide murein units (uncrosslinked, middle of chain)  (cytosol)

224. murein crosslinking transpeptidase 1A:(A2pm->D-ala) (periplasm)
   three linked disacharide pentapeptide murein units (uncrosslinked, middle of chain) <-> 2 D-Alanine + three disacharide linked murein units (pentapeptide crosslinked tetrapeptide (A2pm->D-ala) tetrapeptide corsslinked tetrapeptide (A2pm->D-ala)) (middle of chain)  (cytosol)

225. murein D,D-carboxypeptidase (murein5px4p) (periplasm), EC 3.4.16.4
   H2O + two disacharide linked murein units, pentapeptide crosslinked tetrapeptide (A2pm->D-ala) (middle of chain) <-> D-Alanine + two disacharide linked murein units, tetrapeptide corsslinked tetrapeptide (A2pm->D-ala) (middle of chain)  (cytosol)

226. murein D,D-carboxypeptidase (murein5px4px4p) (periplasm), EC 3.4.16.4
   H2O + three disacharide linked murein units (pentapeptide crosslinked tetrapeptide (A2pm->D-ala) tetrapeptide corsslinked tetrapeptide (A2pm->D-ala)) (middle of chain) <-> D-Alanine + three disacharide linked murein units (tetrapeptide crosslinked tetrapeptide (A2pm->D-ala) & tetrapeptide corsslinked tetrapeptide (A2pm->D-ala)) (middle of chain)  (cytosol)

227. murein D,D-carboxypeptidase (murein5p5p) (periplasm), EC 3.4.16.4
   H2O + two linked disacharide pentapeptide murein units (uncrosslinked, middle of chain) <-> D-Alanine + two linked disacharide pentapeptide and tetrapeptide murein units (uncrosslinked, middle of chain)  (cytosol)

228. murein D,D-carboxypeptidase (murein5p4p) (periplasm), EC 3.4.16.4
   H2O + two linked disacharide pentapeptide and tetrapeptide murein units (uncrosslinked, middle of chain) <-> D-Alanine + two linked disacharide tetrapeptide murein units (uncrosslinked, middle of chain)  (cytosol)

229. murein D,D-carboxypeptidase (murein5p3p) (periplasm), EC 3.4.16.4
   H2O + two linked disacharide pentapeptide and tripeptide murein units (uncrosslinked, middle of chain) <-> D-Alanine + two linked disacharide tetrapeptide and tripeptide murein units (uncrosslinked, middle of chain)  (cytosol)

230. murein L,D-carboxypeptidase (murein4p4p) (periplasm), EC 3.4.17.13
   H2O + two linked disacharide tetrapeptide murein units (uncrosslinked, middle of chain) <-> D-Alanine + two linked disacharide tetrapeptide and tripeptide murein units (uncrosslinked, middle of chain)  (cytosol)

231. murein L,D-carboxypeptidase (murein4p3p) (periplasm), EC 3.4.17.13
   H2O + two linked disacharide tetrapeptide and tripeptide murein units (uncrosslinked, middle of chain) <-> D-Alanine + two linked disacharide tripeptide murein units (uncrosslinked, middle of chain)  (cytosol)

232. murein D,D-endopeptidase (murein5px4p) (periplasm)
   H2O + two disacharide linked murein units, pentapeptide crosslinked tetrapeptide (A2pm->D-ala) (middle of chain) <-> two linked disacharide pentapeptide and tetrapeptide murein units (uncrosslinked, middle of chain)  (cytosol)

233. 5'-ribonucleotide phosphohydrolase, EC 3.1.3.5
   H2O + 5'-Ribonucleotide -> Phosphate + H+ + Ribonucleoside  (cytosol)

234. FACOAL140(ISO), EC 6.2.1.3
   ATP + CoA + H+ + fa1 -> PPi + AMP + fa1coa  (cytosol)

235. FACOAL150(anteiso), EC 6.2.1.3
   ATP + CoA + H+ + fa4 -> PPi + AMP + fa4coa  (cytosol)

236. FACOAL150(ISO), EC 6.2.1.3
   ATP + CoA + H+ + fa3 -> PPi + AMP + fa3coa  (cytosol)

237. FACOAL160(ISO), EC 6.2.1.3
   ATP + CoA + H+ + fa6 -> PPi + AMP + fa6coa  (cytosol)

238. FACOAL170(anteiso), EC 6.2.1.3
   ATP + CoA + H+ + fa12 -> PPi + AMP + fa12coa  (cytosol)

239. FACOAL170(ISO), EC 6.2.1.3
   ATP + CoA + H+ + fa11 -> PPi + AMP + fa11coa  (cytosol)

240. Dinucleotide nucleotidohydrolase, EC 3.6.1.9
   H2O + Dinucleotide -> 2 Mononucleotide  (cytosol)

241. Aldehyde:NAD+ oxidoreductase, EC 1.2.1.3
   H2O + NAD + RCHO -> NADH + Carboxylic acid + 2 H+  (cytosol)

242. 3-Acylpyruvate acylhydrolase, EC 3.7.1.5
   H2O + 3-Acylpyruvate -> Pyruvate + Carboxylic acid + H+  (cytosol)

243. Secondary_alcohol:NAD+ oxidoreductase, EC 1.1.1.1
   NADH + H+ + Ketone -> NAD + Secondary alcohol  (cytosol)

244. Orthophosphoric-monoester phosphohydrolase (alkaline optimum), EC 3.1.3.1, 3.1.3.2
   H2O + Phosphate monoester -> Phosphate + Alcohol + H+  (cytosol)

245. Carboxylic-ester hydrolase, EC 3.1.1.1
   H2O + Carboxylic ester -> Carboxylic acid + Alcohol + H+  (cytosol)

246. L-Histidinal:NAD+ oxidoreductase, EC 1.1.1.23
   2 NADH + H+ + L-Histidine -> H2O + 2 NAD + L-Histidinal  (cytosol)

247. (S)-2-Hydroxy-acid:oxygen 2-oxidoreductase, EC 1.1.3.15
   O2 + (S)-2-Hydroxyacid -> H2O2 + 2-Oxo acid  (cytosol)

248. rxn05778, EC 1.4.1.1, 1.4.1.2, 1.4.1.3, 1.4.1.4, 1.4.1.5, 1.4.1.7, 1.4.1.8, 1.4.1.9, 1.4.1.10, 1.4.1.12, 1.4.1.15, 1.4.1.19, 1.4.1.20
   NADH + NH3 + 2-Oxo acid -> H2O + NAD + alpha-Amino acid  (cytosol)

249. rxn05779, EC 1.4.1.1, 1.4.1.2, 1.4.1.3, 1.4.1.4, 1.4.1.5, 1.4.1.7, 1.4.1.8, 1.4.1.9, 1.4.1.10, 1.4.1.12, 1.4.1.15, 1.4.1.19, 1.4.1.20
   NADPH + NH3 + 2-Oxo acid -> H2O + NADP + alpha-Amino acid  (cytosol)

250. triacylglycerol acylhydrolase, EC 3.1.1.3, 3.1.1.34, 3.1.1.79
   H2O + Triglyceride -> Carboxylic acid + H+ + 1,2-Diacyl-sn-glycerol  (cytosol)

251. 1,2-Diacyl-sn-glycerol acylhydrolase, EC 3.1.1.3
   H2O + 1,2-Diacyl-sn-glycerol -> Carboxylic acid + H+ + 2-Glyceride  (cytosol)

252. 1-Phosphatidyl-D-myo-inositol inositolphosphohydrolase, EC 4.6.1.13
   1-Phosphatidyl-myo-inositol <-> D-myo-Inositol 1,2-cyclic phosphate + 1,2-Diacyl-sn-glycerol  (cytosol)

253. acyl-[acyl-carrier-protein]:NAD+ oxidoreductase, EC 1.3.1.9
   NADH + H+ + trans-2,3-Dehydroacyl-[acyl-carrier protein] -> NAD + Acyl-[acyl-carrier protein]  (cytosol)

254. Acyl-[acyl-carrier protein]:NADP+ oxidoreductase (A-specific), EC 1.3.1.10, 1.3.1.39
   NADPH + H+ + trans-2,3-Dehydroacyl-[acyl-carrier protein] -> NADP + Acyl-[acyl-carrier protein]  (cytosol)

255. NADH:ubiquinone oxidoreductase, EC 1.6.5.3
   NADH + H+ + Q -> NAD + QH2  (cytosol)

256. 1-Haloalkane halidohydrolase, EC 3.8.1.5
   H2O + 1-Haloalkane <-> H+ + 1-Alcohol + Halide  (cytosol)

257. (S)-2-haloacid halidohydrolase, EC 3.8.1.2, 3.8.1.10
   H2O + (S)-2-Haloacid <-> 2 H+ + Halide + (R)-2-Hydroxyacid  (cytosol)

258. Protein-tyrosine-phosphate phosphohydrolase, EC 3.1.3.48
   H2O + Protein tyrosine phosphate -> Phosphate + H+ + Protein tyrosine  (cytosol)

259. ATP:protein-L-histidine N(pi)-phosphotransferase, EC 2.7.13.1
   ADP + H+ + Protein N-pros-phosphohistidine -> ATP + Protein histidine  (cytosol)

260. Hydorogen-peroxide:hydrogen-peroxide oxidoreductase, EC 1.11.1.6
   2 O2 + 2 3-Hydroxyanthranilate -> 2 H2O2 + 2 H+ + Cinnavalininate  (cytosol)

261. UDP-N-acetyl-D-glucosamine:beta-D-galactosyl-1,4-N-acetyl-D-, EC 2.4.1.150
   UDP-N-acetylglucosamine + beta-D-Galactosyl-1,4-N-acetyl-D-glucosaminyl-R <-> UDP + N-Acetyl-beta-D-glucosaminyl-1,6-beta-D-galactosyl-1,4-N-acetyl-D- glucosaminyl-R  (cytosol)

262. rxn06285, EC 2.1.1.72
   S-Adenosyl-L-methionine + DNA adenine -> S-Adenosyl-homocysteine + H+ + DNA 6-methylaminopurine  (cytosol)

263. tRNA-uridine uracilmutase, EC 5.4.99.12
   tRNA uridine -> tRNA pseudouridine  (cytosol)

264. alpha-L-fucoside fucohydrolase, EC 3.2.1.51
   H2O + alpha-L-Fucoside -> Alcohol + L-Fucose  (cytosol)

265. rxn06394, EC 3.2.1.18
   H2O + GM3 -> Neu5Ac + LacCer  (cytosol)

266. Hydrogen selenide:NADP+ oxidoreductase, EC 1.8.1.2
   3 NADP + 9 H+ + Selenite -> 3 H2O + 3 NADPH + Selenide  (cytosol)

267. tRNA-guanine:queuine tRNA-ribosyltransferase, EC 2.4.2.29
   Base Q + tRNA guanine -> H+ + Guanine + tRNA queuine  (cytosol)

268. Monoamide of a dicarboxylic acid amidohydrolase, EC 3.5.1.3
   H2O + Monoamide of a dicarboxylic acid -> NH3 + Dicarboxylate  (cytosol)

269. NADH:protein-disulfide oxidoreductase, EC 1.8.1.8
   NAD + Protein dithiol -> NADH + H+ + Protein disulfide  (cytosol)

270. NADPH:protein-disulfide oxidoreductase, EC 1.8.1.8
   NADP + Protein dithiol <-> NADPH + H+ + Protein disulfide  (cytosol)

271. S-(2-Hydroxyacyl)glutathione hydrolase, EC 3.1.2.6
   H2O + S-(2-Hydroxyacyl)glutathione -> GSH + 2-Hydroxy carboxylate  (cytosol)

272. Aminoacyl-tRNA aminoacylhydrolase, EC 3.1.1.29
   H2O + N-Substituted aminoacyl-tRNA -> H+ + tRNA + N-Substituted amino acid  (cytosol)

273. biotin-carboxyl-carrier-protein:carbon-dioxide ligase (ADP-forming), EC 6.3.4.14
   ATP + H2CO3 + Holo-[carboxylase] <-> ADP + Phosphate + H+ + Carboxybiotin-carboxyl-carrier protein  (cytosol)

274. Digalactosyl-diacylglycerol galactohydrolase, EC 3.2.1.22
   H2O + DGDG -> Galactose + MGDG  (cytosol)

275. Biotin:apo-[acetyl-CoA:carbondioxide ligase (ADP-forming)] ligase, EC 6.3.4.15
   ATP + H+ + BIOT + Apo-[acetyl-CoA carboxylase] -> PPi + AMP + Holo-[acetyl-CoA carboxylase]  (cytosol)

276. UDP-N-acetyl-D-glucosamine:O-glycosyl-glycoprotein, EC 2.4.1.102
   UDP-N-acetylglucosamine + beta-D-Galactosyl-1,3-N-acetyl-D-galactosaminyl-R <-> UDP + beta-D-Galactosyl-1,3-(N-acetyl-beta-D-glucosaminyl-1,6)-N-acetyl-D- galactosaminyl-R  (cytosol)

277. rxn06760, EC 3.2.1.18
   H2O + GD1a -> Neu5Ac + GM1  (cytosol)

278. D-Galactosyl-N-acetyl-D-galactosaminyl-(N-acetylneuraminyl)-D-, EC 3.2.1.23
   H2O + GM1 -> Galactose + GM2  (cytosol)

279. rxn06752, EC 3.2.1.18
   H2O + GM2 -> Neu5Ac + GA2  (cytosol)

280. Formate acetyltransferase-glycine, EC 1.97.1.4
   S-Adenosyl-L-methionine + Dihydroflavodoxin + [Formate C-acetyltransferase]-glycine <-> L-Methionine + 5'-Deoxyadenosine + Flavodoxin semiquinone + [Formate C-acetyltransferase]-glycin-2-yl radical  (cytosol)

281. L-methionine:thioredoxin-disulfide S-oxidoreductase, EC 1.8.4.11, 1.8.4.13
   H2O + L-Methionine + trdox <-> trdrd + L-Methionine (S)-S-oxide  (cytosol)

282. cysteine synthase (Thiosulfate), EC 4.2.99.8, 2.5.1.47, 2.5.1.49
   H2S2O3 + O-Acetyl-L-serine + trdrd -> Acetate + Sulfite + L-Cysteine + trdox  (cytosol)

283. peptide-L-methionine:thioredoxin-disulfide S-oxidoreductase, EC 1.8.4.11
   H2O + trdox + Peptide-L-methionine <-> trdrd + Peptide-L-methionine (S)-S-oxide  (cytosol)

284. 2'-Deoxyribonucleoside diphosphate:oxidized-thioredoxin, EC 1.17.4.1
   trdrd + Ribonucleoside diphosphate -> H2O + 2'-Deoxyribonucleoside diphosphate + trdox  (cytosol)

285. peptide-methionine:thioredoxin-disulfide S-oxidoreductase, EC 1.8.4.12
   H2O + trdox + Peptide-L-methionine <-> trdrd + Peptide-L-methionine (R)-S-oxide  (cytosol)

286. 2'-Deoxyribonucleoside triphosphate:oxydized-thioredoxin, EC 1.17.4.2
   Ribonucleoside triphosphate + trdrd -> H2O + 2'-Deoxyribonucleoside triphosphate + trdox  (cytosol)

287. Cyanoglycoside glucohydrolase, EC 3.2.1.21
   H2O + Cyanoglycoside -> D-Glucose + Cyanohydrin  (cytosol)

288. rxn06889, EC 1.1.1.1
   cis-3-Chloro-2-propene-1-ol -> 2 H+ + cis-3-Chloroallyl aldehyde  (cytosol)

289. Formyl-L-methionyl peptide amidohydrolase, EC 3.5.1.88
   H2O + Formyl-L-methionyl peptide <-> Formate + H+ + Methionyl peptide  (cytosol)

290. rubredoxin:superoxide oxidoreductase, EC 1.15.1.2
   2 H+ + O2- + Reduced rubredoxin <-> H2O2 + Oxidized rubredoxin  (cytosol)

291. rxn07056, EC 3.5.1.1, 3.5.1.2, 3.5.1.3, 3.5.1.4, 3.5.1.5, 3.5.1.6, 3.5.1.12, 3.5.1.19, 3.5.1.20, 3.5.1.29, 3.5.1.30, 3.5.1.35, 3.5.1.38, 3.5.1.42, 3.5.1.43, 3.5.1.44
   H2O + Amide -> NH3 + Carboxylic acid  (cytosol)

292. protein N6-(octanoyl)lysine:sulfur sulfurtransferase, EC 2.8.1.8
   2 S-Adenosyl-L-methionine + 2 H2S + Protein N6-(octanoyl)lysine -> 2 L-Methionine + 2 5'-Deoxyadenosine + Protein N6-(lipoyl)lysine  (cytosol)

293. rxn07846, EC 4.6.1.-
   2 GTP <-> 2 PPi + cdiGMP  (cytosol)

294. 3-oxoacyl-[acyl-carrier-protein] reductase (n-C12:1), EC 1.1.1.100
   NADPH + H+ + 3-oxo-cis-dodec-5-enoyl-[acyl-carrier protein] -> NADP + (R)-3-hydroxy-cis-dodec-5-enoyl-[acyl-carrier protein]  (cytosol)

295. 3-oxoacyl-[acyl-carrier-protein] reductase (n-C14:1), EC 1.1.1.100
   NADPH + H+ + 3-oxo-cis-myristol-7-eoyl-[acyl-carrier protein] -> NADP + (R)-3-hydroxy-cis-myristol-7-eoyl-[acyl-carrier protein]  (cytosol)

296. 3-oxoacyl-[acyl-carrier-protein] reductase (n-C16:1), EC 1.1.1.100
   NADPH + H+ + 3-oxo-cis-palm-9-eoyl-[acyl-carrier protein] -> NADP + (R)-3-hydroxy-cis-palm-9-eoyl-[acyl-carrier protein]  (cytosol)

297. 3-oxoacyl-[acyl-carrier-protein] reductase (n-C18:0), EC 1.1.1.100
   NADPH + H+ + 3-Oxooctadecanoyl-[acyl-carrier protein] -> NADP + R-3-Hydroxyoctadecanoyl-acyl-carrierprotein-  (cytosol)

298. 3-oxoacyl-[acyl-carrier-protein] reductase (n-C18:1), EC 1.1.1.100
   NADPH + H+ + 3-oxo-cis-vacc-11-enoyl-[acyl-carrier protein] -> NADP + (R)-3-hydroxy-cis-vacc-11-enoyl-[acyl-carrier protein]  (cytosol)

299. 3-oxoacyl-[acyl-carrier-protein] reductase (n-C4:0), EC 1.1.1.100
   NADPH + H+ + Acetoacetyl-ACP -> NADP + (R)-3-Hydroxyacyl-[acyl-carrier protein]  (cytosol)

300. diacylglycerol kinase (n-C12:0), EC 2.7.1.107
   ATP + 1,2-Diacyl-sn-glycerol didodecanoyl -> ADP + 1,2-didodecanoyl-sn-glycerol 3-phosphate  (cytosol)

301. diacylglycerol kinase (n-C14:0), EC 2.7.1.107
   ATP + 1,2-Diacyl-sn-glycerol ditetradecanoyl -> ADP + 1,2-ditetradecanoyl-sn-glycerol 3-phosphate  (cytosol)

302. diacylglycerol kinase (n-C14:1), EC 2.7.1.107
   ATP + 1,2-Diacyl-sn-glycerol ditetradec-7-enoyl -> ADP + 1,2-ditetradec-7-enoyl-sn-glycerol 3-phosphate  (cytosol)

303. diacylglycerol kinase (n-C16:0), EC 2.7.1.107
   ATP + 1,2-Diacyl-sn-glycerol dihexadecanoyl -> ADP + 1,2-dihexadecanoyl-sn-glycerol 3-phosphate  (cytosol)

304. diacylglycerol kinase (n-C16:1), EC 2.7.1.107
   ATP + 1,2-Diacyl-sn-glycerol dihexadec-9-enoyl -> ADP + 1,2-dihexadec-9-enoyl-sn-glycerol 3-phosphate  (cytosol)

305. diacylglycerol kinase (n-C18:0), EC 2.7.1.107
   ATP + 1,2-Diacyl-sn-glycerol dioctadecanoyl -> ADP + 1,2-dioctadecanoyl-sn-glycerol 3-phosphate  (cytosol)

306. diacylglycerol kinase (n-C18:1), EC 2.7.1.107
   ATP + 1,2-Diacyl-sn-glycerol dioctadec-11-enoyl -> ADP + 1,2-dioctadec-11-enoyl-sn-glycerol 3-phosphate  (cytosol)

307. enoyl-[acyl-carrier-protein] reductase (NADH) (n-C12:1), EC 1.3.1.9
   NADH + H+ + trans-3-cis-5-dodecenoyl-[acyl-carrier protein] -> NAD + cis-dodec-5-enoyl-[acyl-carrier protein]  (cytosol)

308. enoyl-[acyl-carrier-protein] reductase (NADPH) (n-C12:1), EC 1.3.1.10
   NADPH + H+ + trans-3-cis-5-dodecenoyl-[acyl-carrier protein] -> NADP + cis-dodec-5-enoyl-[acyl-carrier protein]  (cytosol)

309. enoyl-[acyl-carrier-protein] reductase (NADH) (n-C14:1), EC 1.3.1.9
   NADH + H+ + trans-3-cis-7-myristoleoyl-[acyl-carrier protein] -> NAD + Tetradecenoyl-ACP  (cytosol)

310. fatty-acyl-ACP hydrolase, EC 3.1.2.14
   H2O + Tetradecenoyl-ACP -> H+ + ACP + tetradecenoate  (cytosol)

311. fatty-acid-CoA ligase (tetradecenoate transport via vectoral Co-A coupling), EC 6.2.1.3
   ATP + CoA + H+ + tetradecenoate -> PPi + AMP + Tetradecenoyl-CoA  (cytosol)

312. enoyl-[acyl-carrier-protein] reductase (NADPH) (n-C14:1), EC 1.3.1.10
   NADPH + H+ + trans-3-cis-7-myristoleoyl-[acyl-carrier protein] -> NADP + Tetradecenoyl-ACP  (cytosol)

313. enoyl-[acyl-carrier-protein] reductase (NADH) (n-C16:1), EC 1.3.1.9
   NADH + H+ + trans-3-cis-9-palmitoleoyl-[acyl-carrier protein] -> NAD + Hexadecenoyl-ACP  (cytosol)

314. fatty-acyl-ACP hydrolase, EC 3.1.2.14
   H2O + Hexadecenoyl-ACP -> H+ + ACP + hexadecenoate  (cytosol)

315. fatty-acid-CoA ligase (hexadecenoate transport via vectoral Co-A coupling), EC 6.2.1.3
   ATP + CoA + H+ + hexadecenoate -> PPi + AMP + Hexadecenoyl-CoA  (cytosol)

316. enoyl-[acyl-carrier-protein] reductase (NADPH) (n-C16:1), EC 1.3.1.10
   NADPH + H+ + trans-3-cis-9-palmitoleoyl-[acyl-carrier protein] -> NADP + Hexadecenoyl-ACP  (cytosol)

317. enoyl-[acyl-carrier-protein] reductase (NADH) (n-C18:0), EC 1.3.1.9
   NADH + H+ + trans-octadec-2-enoyl-[acyl-carrier protein] -> NAD + Octadecanoyl-ACP  (cytosol)

318. enoyl-[acyl-carrier-protein] reductase (NADPH) (n-C18:0), EC 1.3.1.10
   NADPH + H+ + trans-octadec-2-enoyl-[acyl-carrier protein] -> NADP + Octadecanoyl-ACP  (cytosol)

319. enoyl-[acyl-carrier-protein] reductase (NADH) (n-C18:1), EC 1.3.1.9
   NADH + H+ + trans-3-cis-11-vacceoyl-[acyl-carrier protein] -> NAD + Octadecenoyl-ACP  (cytosol)

320. fatty-acyl-ACP hydrolase, EC 3.1.2.14
   H2O + Octadecenoyl-ACP -> H+ + ACP + octadecenoate  (cytosol)

321. fatty-acid-CoA ligase (octadecenoate transport via vectoral Co-A coupling), EC 6.2.1.3
   ATP + CoA + H+ + octadecenoate -> PPi + AMP + Octadecenoyl-CoA  (cytosol)

322. enoyl-[acyl-carrier-protein] reductase (NADPH) (n-C18:1), EC 1.3.1.10
   NADPH + H+ + trans-3-cis-11-vacceoyl-[acyl-carrier protein] -> NADP + Octadecenoyl-ACP  (cytosol)

323. fatty-acid-CoA ligase (decanoate transport via vectoral Co-A coupling), EC 6.2.1.3
   ATP + CoA + H+ + Decanoate -> PPi + AMP + Decanoyl-CoA  (cytosol)

324. fatty-acid-CoA ligase (dodecanoate transport via vectoral Co-A coupling), EC 6.2.1.3
   ATP + CoA + H+ + ddca -> PPi + AMP + Lauroyl-CoA  (cytosol)

325. fatty-acid-CoA ligase (octadecanoate transport via vectoral Co-A coupling), EC 6.2.1.3
   ATP + CoA + H+ + ocdca -> PPi + AMP + strcoa  (cytosol)

326. fatty-acid-CoA ligase (hexanoate transport via vectoral Co-A coupling), EC 6.2.1.3
   ATP + CoA + H+ + Hexanoate -> PPi + AMP + Hexanoyl-CoA  (cytosol)

327. fatty-acid-CoA ligase (octanoate transport via vectoral Co-A coupling), EC 6.2.1.3
   ATP + CoA + H+ + octanoate -> PPi + AMP + Octanoyl-CoA  (cytosol)

328. Glycerophosphodiester phosphodiesterase (Glycerophosphoserine), EC 3.1.4.46
   H2O + Glycerophosphoserine -> L-Serine + Glycerol-3-phosphate  (cytosol)

329. Glycerophosphodiester phosphodiesterase (Glycerophosphoglycerol), EC 3.1.4.46
   H2O + Glycerophosphoglycerol -> Glycerol-3-phosphate + Glycerol  (cytosol)

330. Lysyl-tRNA synthetase, EC 6.1.1.6
   ATP + L-Lysine + H+ + tRNA(Lys) -> PPi + AMP + L-Lysine-tRNA (Lys)  (cytosol)

331. murein L,D-carboxypeptidase (murein5px4p) (periplasm), EC 3.4.17.13
   H2O + two disacharide linked murein units, pentapeptide crosslinked tetrapeptide (A2pm->D-ala) (middle of chain) <-> Ala-Ala + two disacharide linked murein units, tripeptide crosslinked tetrapeptide (A2pm->D-ala) (middle of chain)  (cytosol)

332. murein L,D-carboxypeptidase (murein5p5p) (periplasm), EC 3.4.17.13
   H2O + two linked disacharide pentapeptide murein units (uncrosslinked, middle of chain) <-> Ala-Ala + two linked disacharide pentapeptide and tripeptide murein units (uncrosslinked, middle of chain)  (cytosol)

333. murein L,D-carboxypeptidase (murein5px3p) (periplasm), EC 3.4.17.13
   H2O + two disacharide linked murein units, pentapeptide corsslinked tripeptide (A2pm->A2pm) (middle of chain) <-> Ala-Ala + two disacharide linked murein units, tripeptide crosslinked tripeptide (A2pm->A2pm) (middle of chain)  (cytosol)

334. 5'-nucleotidase (dIMP), EC 3.1.3.5
   H2O + dIMP -> Phosphate + H+ + Deoxyinosine  (cytosol)

335. Nucleoside triphosphate tripolyhydrolase, EC 3.1.5.1
   H2O + GTP -> H+ + Guanosine + Triphosphate  (cytosol)

336. UDP-N-acetyl-D-glucosamine pyrophosphohydrolase (periplasm), EC 3.6.1.45
   H2O + UDP-N-acetylglucosamine -> UMP + N-Acetyl-D-glucosamine1-phosphate  (cytosol)

337. N-acetyl-D-glucosamine 1-phosphatase (periplasm), EC 3.1.3.10
   H2O + N-Acetyl-D-glucosamine1-phosphate -> Phosphate + H+ + N-Acetyl-D-glucosamine  (cytosol)

338. UDPgalactose pyrophosphohydrolase, EC 3.6.1.45
   H2O + UDP-galactose -> UMP + D-Galactose 1-phosphate  (cytosol)

339. D-galactose 1-phosphatase, EC 3.1.3.10
   H2O + D-Galactose 1-phosphate -> Phosphate + H+ + Galactose  (cytosol)

340. UDP-D-glucuronate pyrophosphohydrolase (periplasm), EC 3.6.1.45
   H2O + UDPglucuronate -> UMP + D-Glucuronate 1-phosphate  (cytosol)

341. L-sorbitol dehydrogenase (L-sorbose-producing), EC 1.1.1.14
   NADH + H+ + L-Sorbose -> NAD + D-Gulitol  (cytosol)

342. 1,4-alpha-glucan branching enzyme, EC 2.4.1.18
   Amylose <-> Glycogen  (cytosol)

343. cpd00155 phosphorylase, EC 2.4.1.1
   Phosphate + H+ + Glycogen <-> Glucose-1-phosphate + glycogen(n-1)  (cytosol)

344. glycogen phosphorylase, EC 2.4.1.1
   Phosphate + H+ + branching glycogen <-> Glucose-1-phosphate + glycogen(n-1)branch  (cytosol)

345. glycogen synthase (ADPGlc), EC 2.4.1.21
   ADPglucose + glycogen(n-1) <-> ADP + Glycogen  (cytosol)

346. 1,4-alpha-glucan branching enzyme (glycogen -> bglycogen), EC 2.4.1.18
   Glycogen <-> branching glycogen  (cytosol)

347. glycogen synthase (UDPGlc), EC 2.4.1.11
   UDP-glucose + glycogen(n-1) <-> UDP + Glycogen  (cytosol)

348. glutamate-5-semialdehyde dehydrogenase, EC 1.2.1.41
   NADH + L-Glutamyl 5-phosphate <-> NAD + Phosphate + L-Glutamate5-semialdehyde  (cytosol)

349. fatty-acid--CoA ligase (n-C26:0), peroxisomal, EC 6.2.1.3
   ATP + CoA + H+ + hexacosanoate -> PPi + AMP + Hexacosanoyl-CoA  (cytosol)

350. fatty-acid--CoA ligase (n-C24:0), peroxisomal, EC 6.2.1.3
   ATP + CoA + H+ + tetracosanoate -> PPi + AMP + Lignoceroyl-CoA  (cytosol)

351. fatty-acyl-ACP hydrolase, EC 3.1.2.14
   H2O + Octadecynoyl-ACP -> H+ + ACP + octadecynoate  (cytosol)

352. fatty-acid--CoA ligase (octadecynoate), EC 6.2.1.3
   ATP + CoA + H+ + octadecynoate -> PPi + AMP + Octadecynoyl-CoA  (cytosol)

353. mevalonate kinase (gtp), EC 2.7.1.36
   GTP + Mevalonic acid -> GDP + 5-phosphomevalonate  (cytosol)

354. 4-amino-5-hydroxymethyl-2-methylpyrimidine synthetase
   AIR -> Phosphate + Glycolaldehyde + Toxopyrimidine  (cytosol)

355. alpha-amylase, EC 3.2.1.1
   Starch <-> Dextrin  (cytosol)

356. alpha-N-arabinofuranosidase, EC 3.2.1.55
   2 H2O + Arabinan <-> 3 L-Arabinose  (cytosol)

357. xylan 1,4-beta-xylosidase, EC 3.2.1.37
   H2O + 1,4-beta-D-Xylan <-> Xylose  (cytosol)

358. fatty-acid--CoA ligase (Iso-C16:1), EC 6.2.1.3
   ATP + CoA + Fatty acid (Iso-C16:1) -> PPi + AMP + Iso-C16:1 CoA  (cytosol)

359. fatty-acid--CoA ligase (anteiso-C17:1), EC 6.2.1.3
   ATP + CoA + Fatty acid (Anteiso-C17:1) -> PPi + AMP + Anteiso-C17:1 CoA  (cytosol)

360. fatty-acid--CoA ligase (Iso-C17:1), EC 6.2.1.3
   ATP + CoA + Fatty acid (Iso-C17:1) -> PPi + AMP + Iso-C17:1 CoA  (cytosol)

361. dCMP deaminase (CMP), EC 3.5.4.12
   H2O + CMP + H+ -> NH3 + UMP  (cytosol)

362. NAD kinase (GTP), EC 2.7.1.23
   NAD + GTP -> NADP + GDP  (cytosol)

363. NAD kinase (dGTP), EC 2.7.1.23
   NAD + dGTP -> NADP + dGDP  (cytosol)

364. NAD kinase (dTTP), EC 2.7.1.23
   NAD + TTP -> NADP + dTDP  (cytosol)

365. cob(I)alamin adenosyltransferase, EC 2.5.1.17
   H2O + ATP + Cbl <-> Phosphate + PPi + Calomide  (cytosol)

366. CDP-glycerol:poly(glycerophosphate) glycerophosphotransferase, EC 2.7.8.12
   45 CDPglycerol + N-Acetyl-beta-D-mannosaminyl-1,4-N-acetyl-D- glucosaminyldiphosphoundecaprenol -> 45 CMP + Prenol-45n teichoic acid  (cytosol)

367. isoheptadecanoyl-phosphatidylserine decarboxylase, EC 4.1.1.65
   CO2 + Diisoheptadecanoylphosphatidylethanolamine -> 2 H+ + Diisoheptadecanoylphosphatidylserine  (cytosol)

368. anteisoheptadecanoyl-phosphatidylserine decarboxylase, EC 4.1.1.65
   CO2 + Dianteisoheptadecanoylphosphatidylethanolamine -> 2 H+ + Dianteisoheptadecanoylphosphatidylserine  (cytosol)

369. isotetradecanoyl-phosphatidylserine decarboxylase, EC 4.1.1.65
   CO2 + Diisotetradecanoylphosphatidylethanolamine -> 2 H+ + Diisotetradecanoylphosphatidylserine  (cytosol)

370. isopentadecanoyl-phosphatidylserine decarboxylase, EC 4.1.1.65
   CO2 + Diisopentadecanoylphosphatidylethanolamine -> 2 H+ + Diisopentadecanoylphosphatidylserine  (cytosol)

371. anteisopentadecanoyl-phosphatidylserine decarboxylase, EC 4.1.1.65
   CO2 + Dianteisopentadecanoylphosphatidylethanolamine -> 2 H+ + Dianteisopentadecanoylphosphatidylserine  (cytosol)

372. isohexadecanoyl-phosphatidylserine decarboxylase, EC 4.1.1.65
   CO2 + Diisohexadecanoylphosphatidylethanolamine -> 2 H+ + Diisohexadecanoylphosphatidylserine  (cytosol)

373. isoheptadecanoyl-Diacylglycerol kinase, EC 2.7.1.107
   ATP + 1,2-Diisoheptadecanoyl-sn-glycerol -> ADP + 1,2-diisoheptadecanoyl-sn-glycerol 3-phosphate  (cytosol)

374. anteisoheptadecanoyl-Diacylglycerol kinase, EC 2.7.1.107
   ATP + 1,2-Dianteisoheptadecanoyl-sn-glycerol -> ADP + 1,2-dianteisoheptadecanoyl-sn-glycerol 3-phosphate  (cytosol)

375. isotetradecanoyl-Diacylglycerol kinase, EC 2.7.1.107
   ATP + 1,2-Diisotetradecanoyl-sn-glycerol -> ADP + 1,2-diisotetradecanoyl-sn-glycerol 3-phosphate  (cytosol)

376. isopentadecanoyl-Diacylglycerol kinase, EC 2.7.1.107
   ATP + 1,2-Diisopentadecanoyl-sn-glycerol -> ADP + 1,2-diisopentadecanoyl-sn-glycerol 3-phosphate  (cytosol)

377. anteisopentadecanoyl-Diacylglycerol kinase, EC 2.7.1.107
   ATP + 1,2-Dianteisopentadecanoyl-sn-glycerol -> ADP + 1,2-dianteisopentadecanoyl-sn-glycerol 3-phosphate  (cytosol)

378. isohexadecanoyl-Diacylglycerol kinase, EC 2.7.1.107
   ATP + 1,2-Diisohexadecanoyl-sn-glycerol -> ADP + 1,2-diisohexadecanoyl-sn-glycerol 3-phosphate  (cytosol)

379. palmitoyl-lipoteichoic acid synthesis (n=24), linked, unsubstituted, EC 2.7.8.12
   24 CDPglycerol + Diglucosyl-1,2 dipalmitoylglycerol -> 24 CMP + Palmitoyllipoteichoic acid (n=24), linked, unsubstituted  (cytosol)

380. myristoyl-lipoteichoic acid synthesis (n=24), linked, unsubstituted, EC 2.7.8.12
   24 CDPglycerol + Diglucosyl-1,2 dimyristoylglycerol -> 24 CMP + Myristoyllipoteichoic acid (n=24), linked, unsubstituted  (cytosol)

381. stearoyl-lipoteichoic acid synthesis (n=24), linked, unsubstituted, EC 2.7.8.12
   24 CDPglycerol + Diglucosyl-1,2 distearoylglycerol -> 24 CMP + Stearoyllipoteichoic acid (n=24), linked, unsubstituted  (cytosol)

382. isoheptadecanoyl-lipoteichoic acid synthesis (n=24), linked, unsubstituted, EC 2.7.8.12
   24 CDPglycerol + Diglucosyl-1,2 diisoheptadecanoylglycerol -> 24 CMP + Isoheptadecanoyllipoteichoic acid (n=24), linked, unsubstituted  (cytosol)

383. anteisoheptadecanoyl-lipoteichoic acid synthesis (n=24), linked, unsubstituted, EC 2.7.8.12
   24 CDPglycerol + Diglucosyl-1,2 dianteisoheptadecanoylglycerol -> 24 CMP + Anteisoheptadecanoyllipoteichoic acid (n=24), linked, unsubstituted  (cytosol)

384. isotetradecanoyl-lipoteichoic acid synthesis (n=24), linked, unsubstituted, EC 2.7.8.12
   24 CDPglycerol + Diglucosyl-1,2 diisotetradecanoylglycerol -> 24 CMP + Isotetradecanoyllipoteichoic acid (n=24), linked, unsubstituted  (cytosol)

385. isopentadecanoyl-lipoteichoic acid synthesis (n=24), linked, unsubstituted, EC 2.7.8.12
   24 CDPglycerol + Diglucosyl-1,2 diisopentadecanoylglycerol -> 24 CMP + Isopentadecanoyllipoteichoic acid (n=24), linked, unsubstituted  (cytosol)

386. anteisopentadecanoyl-lipoteichoic acid synthesis (n=24), linked, unsubstituted, EC 2.7.8.12
   24 CDPglycerol + Diglucosyl-1,2 dianteisopentadecanoylglycerol -> 24 CMP + Anteisopentadecanoyllipoteichoic acid (n=24), linked, unsubstituted  (cytosol)

387. isohexadecanoyl-lipoteichoic acid synthesis (n=24), linked, unsubstituted, EC 2.7.8.12
   24 CDPglycerol + Diglucosyl-1,2 diisohexadecanoylglycerol -> 24 CMP + Isohexadecanoyllipoteichoic acid (n=24), linked, unsubstituted  (cytosol)

388. fatty-acid--CoA ligase (Iso-C14:0), EC 6.2.1.3
   ATP + CoA + H+ + fa1 -> PPi + AMP + Iso-C14:0 CoA  (cytosol)

389. fatty-acid--CoA ligase (anteiso-C15:0), EC 6.2.1.3
   ATP + CoA + H+ + fa4 -> PPi + AMP + Anteiso-C15:0 CoA  (cytosol)

390. fatty-acid--CoA ligase (Iso-C15:0), EC 6.2.1.3
   ATP + CoA + H+ + fa3 -> PPi + AMP + Iso-C15:0 CoA  (cytosol)

391. fatty-acid--CoA ligase (Iso-C16:0), EC 6.2.1.3
   ATP + CoA + H+ + fa6 -> PPi + AMP + Iso-C16:0 CoA  (cytosol)

392. fatty-acid--CoA ligase (anteiso-C17:0), EC 6.2.1.3
   ATP + CoA + H+ + fa12 -> PPi + AMP + Anteiso-C17:0 CoA  (cytosol)

393. fatty-acid--CoA ligase (Iso-C17:0), EC 6.2.1.3
   ATP + CoA + H+ + fa11 -> PPi + AMP + Iso-C17:0 CoA  (cytosol)

394. S-Adenosyl-L-methionine:tRNA (guanine-N1-)-methyltransferase, EC 2.1.1.31
   S-Adenosyl-L-methionine + tRNA guanine -> S-Adenosyl-homocysteine + H+ + tRNA containing N1-methylguanine  (cytosol)

395. S-Adenosyl-L-methionine:tRNA (guanine-N7-)-methyltransferase, EC 2.1.1.33
   S-Adenosyl-L-methionine + tRNA guanine -> S-Adenosyl-homocysteine + tRNA containing N7-methylguanine  (cytosol)

396. S-Adenosyl-L-methionine:tRNA (guanosine-2'-O-)-methyltransferase, EC 2.1.1.34
   S-Adenosyl-L-methionine + tRNA guanine -> S-Adenosyl-homocysteine + H+ + tRNA containing 2'-O-methylguanosine  (cytosol)

397. rxn11599, EC 3.5.2.6
   H2O + Penicillin G -> H+ + Benzylpenicilloic acid  (cytosol)

398. ferrochelatase
   Fe2+ + Protoporphyrin <-> Heme + 2 H+  (cytosol)

399. 3-Hydroxybutyryl-CoA-hydratase
   H2O + Crotonyl-CoA <-> 3-Hydroxybutyryl-CoA  (cytosol)

400. 3-Hydroxybutyryl-CoA-reductase
   NAD + 3-Hydroxybutyryl-CoA <-> NADH + H+ + Acetoacetyl-CoA  (cytosol)

401. ferredoxin-NADP reductase, EC 1.18.1.2
   NADP + H+ + ferrodoxin (reduced form 4:2) <-> NADPH + ferrodoxin (oxidized form 4:2)  (cytosol)

402. proline oxidase, EC 1.5.1.2
   L-Proline + Ubiquinone-8 -> H+ + 1-Pyrroline-5-carboxylate + Ubiquinol-8  (cytosol)

403. Spermidine dehydrogenase
   4-Aminobutanal + 1,3-Propanediamine + FADH2 -> H2O + FAD + Spermidine  (cytosol)

404. Peptidoglycan subunit synthesis
   2 Undecaprenyl-diphospho-N-acetylmuramoyl--N-acetylglucosamine-L-ala-D-glu-meso-2-6-diaminopimeloyl-D-ala-D-ala -> 2 H+ + 2 Bactoprenyl diphosphate + two linked disacharide pentapeptide murein units (uncrosslinked, middle of chain)  (cytosol)

405. ATP:N-acetyl-D-hexosamine 1-phosphotransferase, EC 2.7.1.162
   ATP + N-Acetyl-D-hexosamine <-> ADP + N-Acetyl-alpha-D-hexosamine 1-phosphate  (cytosol)

406. [enzyme]-S-sulfanylcysteine:tRNA-uridine sulfurtransferase(ATP-hydrolysing), EC 2.8.1.4
   ATP + tRNA uridine + C15812 <-> PPi + AMP + C15811 + tRNA containing s2U  (cytosol)